glucosinolate biosynthesis from trihomomethionine in Bifidobacterium animalis
Subsystem of YL2 (AGStecher/OMM12-Resource), a genome-scale metabolic model of Bifidobacterium animalis. It holds 7 reactions and 3 genes.

- H2O + L-Cysteine => Pyruvate + H+ + NH3 + H2S in the cytosol. L-Cysteine hydrogen-sulfide-lyase (deaminating; pyruvate-forming) (EC 4.4.1.13, 4.4.1.6, 4.4.1.8), encoded by QQQ89989_1 or QQQ90389_1 or QQQ90444_1.
- H2O + L-Cystine <=> Pyruvate + NH3 + Thiocysteine in the cytosol. L-Cystine L-Cysteine-lyase (deaminating) (EC 4.4.1.13, 4.4.1.6, 4.4.1.8), encoded by QQQ89989_1 or QQQ90389_1 or QQQ90444_1.
- H2O + Cystathionine => Pyruvate + NH3 + Homocysteine in the cytosol. Cystathionine L-homocysteine-lyase (deaminating) (EC 4.4.1.13, 4.4.1.6, 4.4.1.8), encoded by QQQ89989_1 or QQQ90389_1.
- H2O + Selenocystathionine => Pyruvate + NH3 + Selenohomocysteine in the cytosol. Selenocystathionine L-homocysteine-lyase (deaminating) (EC 4.4.1.13, 4.4.1.6, 4.4.1.8), encoded by QQQ89989_1 or QQQ90389_1.
- H+ + H2O + S-Alkyl-L-cysteine => Pyruvate + NH3 + Alkyl thiol in the cytosol. S-Alkyl-L-cysteine alkylthiol-lyase (deaminating) (EC 4.4.1.13, 4.4.1.6, 4.4.1.8), encoded by QQQ89989_1 or QQQ90389_1.
- H+ + H2O + S-Aryl-L-cysteine => Pyruvate + NH3 + RSH in the cytosol. RS-CH2-CH(NH3+)COO- thiol-lyase (deaminating) (EC 4.4.1.13, 4.4.1.6, 4.4.1.8), encoded by QQQ89989_1 or QQQ90389_1.
- H2O + (2R)-2-azaniumyl-4-{[(2R)-2-azaniumyl-2-carboxylatoethyl]sulfanyl}butanoate => Pyruvate + NH3 + Homocysteine in the cytosol. L-cystathionine L-homocysteine-lyase (deaminating; pyruvate-forming) (EC 4.4.1.13, 4.4.1.6, 4.4.1.8), encoded by QQQ89989_1 or QQQ90389_1.

Genes: QQQ89989_1, QQQ90389_1, QQQ90444_1